Path2Models BMID000000142103: Phosphonate and phosphinate metabolism
Organism: Pasteurella multocida subsp. multocida str. 3480
1 reaction and 1 gene.
The model assigns no subsystems; reactions are grouped by the KEGG pathway of their KEGG reaction, so a group may be only a fragment of its pathway. Arrows are two-way because the pipeline did not curate directions.

1. Phosphonoacetate phosphonohydrolase (MNXR6705_i), EC 3.11.1.2
   H2O + hydrogen phosphonatoacetate(2-) <-> H(+) + acetate + phosphate  (intracellular)
   Genes: NT08PM_1176